Transport in an organism or community that the file does not name
Subsystem of Pseudomonas_SEED_model (YongNie-PKU/GSMM-models), a genome-scale metabolic model of an organism or community that the file does not name. It holds 124 reactions and 154 genes.
The model file names no subsystems; reactions are grouped by the subsystem or pathway that their identifiers have in BiGG, VMH, KEGG or MetaCyc, so a group may be only a fragment of its pathway.

1. Transport of dicarboxylates extracellular, EC 2.A.56.-.-
   H+ [extracellular_0] + Fumarate [extracellular_0] <=> H+ [cytosol_0] + Fumarate [cytosol_0]
   Genes: QKJ37697.1 or QKJ37694.1 or QKJ36451.1 or QKJ35651.1 or QKJ36279.1 or QKJ35570.1 or QKJ37859.1

2. Urea transport via facilitate diffusion
   Urea [extracellular_0] <=> Urea [cytosol_0]
   Genes: QKJ34903.1

3. hydrogenase (ubiquinone-8: 2 protons), EC 1.18.99.1
   2 H+ [cytosol_0] + H2 [cytosol_0] + Ubiquinone-8 [cytosol_0] => 2 H+ [extracellular_0] + Ubiquinol-8 [cytosol_0]
   Genes: unknown genes and (QKJ37873.1 or QKJ35715.1) and unknown genes

4. Transport of succinate extracellular, EC 2.A.56.-.-
   Succinate [extracellular_0] + H+ [extracellular_0] <=> Succinate [cytosol_0] + H+ [cytosol_0]
   Genes: QKJ35651.1 or QKJ37697.1 or QKJ37694.1 or QKJ36451.1 or QKJ36279.1 or QKJ37859.1 or QKJ35570.1

5. L-methionine R-oxide transport via ABC system
   H2O [cytosol_0] + ATP [cytosol_0] + L-methionine R-oxide [extracellular_0] => ADP [cytosol_0] + Phosphate [cytosol_0] + H+ [cytosol_0] + L-methionine R-oxide [cytosol_0]
   Genes: (QKJ33738.1 or QKJ33711.1 or QKJ33493.1) and unknown gene and (QKJ33736.1 or QKJ33492.1)

6. Lead (Pb+2) ABC transporter
   H2O [cytosol_0] + ATP [cytosol_0] + Pb [cytosol_0] => ADP [cytosol_0] + Phosphate [cytosol_0] + H+ [cytosol_0] + Pb [extracellular_0]
   Genes: QKJ38397.1 or QKJ33716.1 or QKJ38417.1 or QKJ36065.1 or QKJ37956.1 or QKJ36102.1 or QKJ33553.1

7. phosphate ABC transporter permease protein
   PPi [cytosol_0] + H+ [cytosol_0] => PPi [extracellular_0] + H+ [extracellular_0]
   Genes: QKJ37328.1

8. salicin transport via PEP:Pyr PTS
   Phosphoenolpyruvate [cytosol_0] + Salicin [extracellular_0] <=> Pyruvate [cytosol_0] + Salicin-6P [cytosol_0]
   Genes: QKJ34283.1 and unknown genes

9. D-glucosamine transport via PEP:Pyr PTS
   Phosphoenolpyruvate [cytosol_0] + GLUM [extracellular_0] <=> Pyruvate [cytosol_0] + D-Glucosamine phosphate [cytosol_0]
   Genes: QKJ34283.1 and unknown gene

10. D-fructose transport via PEP:Pyr PTS
   Phosphoenolpyruvate [cytosol_0] + D-Fructose [extracellular_0] <=> Pyruvate [cytosol_0] + D-fructose-1-phosphate [cytosol_0]
   Genes: QKJ34285.1 and QKJ34285.1 and unknown gene and QKJ34283.1 and QKJ34283.1

11. mannitol transport via PEP:Pyr PTS
   Phosphoenolpyruvate [cytosol_0] + D-Mannitol [extracellular_0] <=> Pyruvate [cytosol_0] + D-mannitol-1-phosphate [cytosol_0]
   Genes: unknown genes and QKJ34283.1

12. maltose transport via PEP:Pyr PTS
   Phosphoenolpyruvate [cytosol_0] + Maltose [extracellular_0] <=> Pyruvate [cytosol_0] + maltose-6-phosphate [cytosol_0]
   Genes: unknown genes and QKJ34283.1 and unknown gene

13. sucrose transport via PEP:Pyr PTS
   Phosphoenolpyruvate [cytosol_0] + Sucrose [extracellular_0] <=> Pyruvate [cytosol_0] + 6-Phosphosucrose [cytosol_0]
   Genes: unknown genes and QKJ34283.1

14. Galactitol transport via PEP:Pyr PTS
   Phosphoenolpyruvate [cytosol_0] + Dulcose [extracellular_0] <=> Pyruvate [cytosol_0] + Galactitol 1-phosphate [cytosol_0]
   Genes: unknown gene and QKJ34283.1 and unknown genes

15. N-Acetyl-D-glucosamine transport via PEP:Pyr PTS
   Phosphoenolpyruvate [cytosol_0] + N-Acetyl-D-glucosamine [extracellular_0] <=> Pyruvate [cytosol_0] + N-Acetyl-D-glucosamine 6-phosphate [cytosol_0]
   Genes: QKJ34283.1 and unknown genes

16. arbutin transport via PEP:Pyr PTS
   Phosphoenolpyruvate [cytosol_0] + Ursin [extracellular_0] <=> Pyruvate [cytosol_0] + Arbutin-6P [cytosol_0]
   Genes: unknown genes and QKJ34283.1 and unknown gene

17. D-sorbitol transport via PEP:Pyr PTS
   Phosphoenolpyruvate [cytosol_0] + Sorbitol [extracellular_0] <=> Pyruvate [cytosol_0] + Sorbitol 6-phosphate [cytosol_0]
   Genes: unknown genes and QKJ34283.1 and unknown gene

18. D-mannose transport via PEP:Pyr PTS
   Phosphoenolpyruvate [cytosol_0] + D-Mannose [extracellular_0] <=> Pyruvate [cytosol_0] + D-mannose-6-phosphate [cytosol_0]
   Genes: unknown genes and QKJ34283.1 and unknown genes

19. D glucose transport via PEP Pyr PTS
   D-Glucose [extracellular_0] + Phosphoenolpyruvate [cytosol_0] <=> Pyruvate [cytosol_0] + D-glucose-6-phosphate [cytosol_0]
   Genes: unknown genes and QKJ34283.1 and unknown gene

20. trehalose transport via PEP:Pyr PTS
   Phosphoenolpyruvate [cytosol_0] + TRHL [extracellular_0] <=> Pyruvate [cytosol_0] + Trehalose 6-phosphate [cytosol_0]
   Genes: unknown genes and QKJ34283.1 and unknown gene

21. Cadmium translocating P type ATPase, EC 3.6.3.3, 3.6.3.46, 3.A.3.-.-
   H2O [cytosol_0] + ATP [cytosol_0] + Cd2+ [cytosol_0] => ADP [cytosol_0] + Phosphate [cytosol_0] + H+ [cytosol_0] + Cd2+ [extracellular_0]
   Genes: QKJ33716.1 or QKJ38417.1 or QKJ36102.1 or QKJ37956.1 or QKJ36065.1 or QKJ33553.1 or QKJ38397.1

22. H2Ot5
   H2O [cytosol_0] => H2O [extracellular_0]
   Genes: unknown gene

23. Glucose dehydrogenase (ubiquinone-8 as acceptor)
   H2O [cytosol_0] + D-Glucose [cytosol_0] + Ubiquinone-8 [extracellular_0] => H+ [cytosol_0] + GLCN [cytosol_0] + Ubiquinol-8 [extracellular_0]
   Genes: QKJ35968.1 or QKJ34531.1

24. calcium transport in/out via proton antiporter, EC 2.A.19.-.-
   Ca2+ [cytosol_0] + H+ [extracellular_0] <=> Ca2+ [extracellular_0] + H+ [cytosol_0]
   Genes: QKJ37944.1

25. glycerol-3-phosphate transport in via proton symport
   H+ [extracellular_0] + Glycerol-3-phosphate [extracellular_0] <=> H+ [cytosol_0] + Glycerol-3-phosphate [cytosol_0]
   Genes: QKJ38305.1

26. NAD(P) transhydrogenase, EC 1.6.1.1
   NADH [cytosol_0] + NADP [cytosol_0] + 2 H+ [extracellular_0] <=> NAD [cytosol_0] + NADPH [cytosol_0] + 2 H+ [cytosol_0]
   Genes: (QKJ33396.1 and unknown gene) or QKJ36740.1

27. transport of (r)-3-hydroxybutanoate [extraorganism-cytosol](passive)
   (R)-3-Hydroxybutanoate [extracellular_0] <=> (R)-3-Hydroxybutanoate [cytosol_0]
   Genes: QKJ35435.1

28. Ammonia transport via diffusion
   NH3 [extracellular_0] <=> NH3 [cytosol_0]
   Genes: QKJ38355.1 or QKJ36862.1

29. arginine/ornithine antiporter
   L-Arginine [extracellular_0] + Ornithine [cytosol_0] <=> L-Arginine [cytosol_0] + Ornithine [extracellular_0]
   Genes: QKJ35732.1 or QKJ37386.1 or QKJ37387.1

30. ARGt2
   L-Arginine [extracellular_0] + H+ [extracellular_0] <=> L-Arginine [cytosol_0] + H+ [cytosol_0]
   Genes: ENSB:uetfr9Y9kc9JB71

31. putrescine/ornithine antiporter
   Ornithine [cytosol_0] + Putrescine [extracellular_0] <=> Ornithine [extracellular_0] + Putrescine [cytosol_0]
   Genes: ENSB:TXKioalUx-IriuM

32. transport of malonate [extraorganism-cytosol](secondary symport)
   Malonate [extracellular_0] + Na+ [extracellular_0] <=> Malonate [cytosol_0] + Na+ [cytosol_0]
   Genes: QKJ33872.1 and QKJ33873.1

33. NMN permease
   Nicotinamide ribonucleotide [extracellular_0] <=> Nicotinamide ribonucleotide [cytosol_0]
   Genes: QKJ36157.1

34. nonpolar amino acid transporting ATPase, EC 3.6.3.22
   H2O [cytosol_0] + ATP [cytosol_0] + L-Methionine [extracellular_0] => ADP [cytosol_0] + Phosphate [cytosol_0] + L-Methionine [cytosol_0] + H+ [cytosol_0]
   Genes: (QKJ33493.1 or QKJ33738.1 or QKJ33711.1) and (QKJ33492.1 or QKJ33736.1) and unknown gene

35. cytochrome oxidase bo3 (ubiquinol-8: 2.5 protons)
   0.5 O2 [cytosol_0] + 2.5 H+ [cytosol_0] + Ubiquinol-8 [cytosol_0] => H2O [cytosol_0] + 2.5 H+ [extracellular_0] + Ubiquinone-8 [cytosol_0]
   Genes: QKJ34409.1 or QKJ34411.1 or QKJ34412.1 or QKJ34410.1 or ((QKJ35716.1 or QKJ37872.1) and (QKJ37873.1 or QKJ35715.1)) or unknown genes and QKJ34920.1) or unknown genes and QKJ34436.1 and unknown genes

36. zinc transport via ABC system, EC 3.A.1.15.-, 7.2.2.s
   H2O [cytosol_0] + ATP [cytosol_0] + Zn2+ [extracellular_0] => ADP [cytosol_0] + Phosphate [cytosol_0] + Zn2+ [cytosol_0] + H+ [cytosol_0]
   Genes: unknown genes and (QKJ33605.1 or QKJ33487.1)

37. Hexadecanoate transport via proton symport
   H+ [extracellular_0] + Palmitate [extracellular_0] <=> H+ [cytosol_0] + Palmitate [cytosol_0]
   Genes: QKJ35550.1 or QKJ34820.1

38. ATP phosphohydrolase polar amino acid importing, EC 3.6.3.21
   H2O [cytosol_0] + ATP [cytosol_0] + L-Histidine [extracellular_0] => ADP [cytosol_0] + Phosphate [cytosol_0] + H+ [cytosol_0] + L-Histidine [cytosol_0]
   Genes: QKJ37434.1 or QKJ37437.1 or QKJ37435.1

39. NADH dehydrogenase (demethylmenaquinone-8 & 2.8 protons), EC 1.6.5.3
   NADH [cytosol_0] + 3.8 H+ [cytosol_0] + 2-Demethylmenaquinone 8 [cytosol_0] <=> NAD [cytosol_0] + 2.8 H+ [extracellular_0] + 2-Demethylmenaquinol 8 [cytosol_0]
   Genes: QKJ38630.1

40. spermidine transport via ABC system, EC 3.6.3.31
   H2O [cytosol_0] + ATP [cytosol_0] + Spermidine [extracellular_0] => ADP [cytosol_0] + Phosphate [cytosol_0] + H+ [cytosol_0] + Spermidine [cytosol_0]
   Genes: QKJ38265.1 and unknown genes and QKJ38264.1 and QKJ38263.1 and unknown genes

41. SERt2, EC 2.A.42.-.-
   L-Serine [extracellular_0] + H+ [extracellular_0] <=> L-Serine [cytosol_0] + H+ [cytosol_0]
   Genes: QKJ35793.1

42. D methionine transport via ABC system, EC 7.4.2.j
   H2O [cytosol_0] + ATP [cytosol_0] + D-Methionine [extracellular_0] => ADP [cytosol_0] + Phosphate [cytosol_0] + H+ [cytosol_0] + D-Methionine [cytosol_0]
   Genes: (QKJ33492.1 or QKJ33736.1) and unknown gene and (QKJ33493.1 or QKJ33738.1 or QKJ33711.1)

43. L-alanine transport in via proton symport
   L-Alanine [extracellular_0] + H+ [extracellular_0] <=> L-Alanine [cytosol_0] + H+ [cytosol_0]
   Genes: QKJ33637.1

44. putrescine transport via ABC system, EC 3.6.3.31
   H2O [cytosol_0] + ATP [cytosol_0] + Putrescine [extracellular_0] => ADP [cytosol_0] + Phosphate [cytosol_0] + H+ [cytosol_0] + Putrescine [cytosol_0]
   Genes: unknown gene and QKJ38263.1 and QKJ38264.1 and unknown genes and QKJ38265.1 and unknown gene

45. NADH dehydrogenase (ubiquinone-8 & 3.5 protons), EC 1.6.5.3
   NADH [cytosol_0] + 4.5 H+ [cytosol_0] + Ubiquinone-8 [cytosol_0] <=> NAD [cytosol_0] + 3.5 H+ [extracellular_0] + Ubiquinol-8 [cytosol_0]
   Genes: QKJ38630.1 or (QKJ36628.1 and QKJ36632.1 and QKJ36625.1 and QKJ36631.1 and QKJ36630.1 and QKJ36627.1 and QKJ36623.1 and QKJ36626.1 and QKJ36622.1 and QKJ36621.1 and QKJ36629.1 and QKJ36620.1 and QKJ36622.1 and QKJ36624.1)

46. allantoin transport in via proton symport
   H+ [extracellular_0] + Allantoin [extracellular_0] <=> H+ [cytosol_0] + Allantoin [cytosol_0]
   Genes: QKJ36443.1

47. ATP phosphohydrolase disaccharide importing, EC 3.6.3.18
   H2O [cytosol_0] + ATP [cytosol_0] + Amylotriose [extracellular_0] => ADP [cytosol_0] + Phosphate [cytosol_0] + H+ [cytosol_0] + Amylotriose [cytosol_0]
   Genes: QKJ36001.1 and unknown genes

48. D alanine transport via proton symport, EC 2.A.3.1.-
   H+ [extracellular_0] + D-Alanine [extracellular_0] <=> H+ [cytosol_0] + D-Alanine [cytosol_0]
   Genes: QKJ33637.1

49. cytosine transport in via proton symport
   H+ [extracellular_0] + Cytosine [extracellular_0] <=> H+ [cytosol_0] + Cytosine [cytosol_0]
   Genes: (QKJ35157.1 and QKJ33851.1) or QKJ36443.1

50. D-galactonate transport via proton symport, reversible
   H+ [extracellular_0] + D-Galactonate [extracellular_0] <=> H+ [cytosol_0] + D-Galactonate [cytosol_0]
   Genes: QKJ35030.1

51. K plus importing ATPase, EC 3.6.3.10, 3.6.3.12, 7.2.2.d
   H2O [cytosol_0] + ATP [cytosol_0] + K+ [extracellular_0] => ADP [cytosol_0] + Phosphate [cytosol_0] + H+ [cytosol_0] + K+ [cytosol_0]
   Genes: QKJ36916.1 or QKJ36917.1 or QKJ36915.1

52. Thiamine transporter
   H+ [extracellular_0] + Thiamin [extracellular_0] <=> H+ [cytosol_0] + Thiamin [cytosol_0]
   Genes: QKJ36443.1

53. Maltose-ABC transport, EC 3.6.3.18, 3.6.3.19, 3.A.1.1.-
   H2O [cytosol_0] + ATP [cytosol_0] + Maltose [extracellular_0] => ADP [cytosol_0] + Phosphate [cytosol_0] + H+ [cytosol_0] + Maltose [cytosol_0]
   Genes: QKJ36001.1

54. L-lactate reversible transport via proton symport
   H+ [extracellular_0] + L-Lactate [extracellular_0] <=> H+ [cytosol_0] + L-Lactate [cytosol_0]
   Genes: QKJ35073.1 or QKJ34247.1

55. Glycine betaine transport via ABC system, EC 3.A.1.12.-
   H2O [cytosol_0] + ATP [cytosol_0] + BET [extracellular_0] => ADP [cytosol_0] + Phosphate [cytosol_0] + H+ [cytosol_0] + BET [cytosol_0]
   Genes: QKJ36648.1

56. Glycine betaine transport via proton symport reversible, EC 2.A.1.6.-
   H+ [extracellular_0] + BET [extracellular_0] <=> H+ [cytosol_0] + BET [cytosol_0]
   Genes: ENSB:pICmCb-cpL23WSr

57. Inorganic phosphate transporter, EC 2.A.20.-.-
   Phosphate [cytosol_0] + H+ [cytosol_0] => Phosphate [extracellular_0] + H+ [extracellular_0]
   Genes: QKJ37328.1

58. L-tryptophan transport in via proton symport, EC 2.A.3.1.-
   L-Tryptophan [extracellular_0] + H+ [extracellular_0] <=> L-Tryptophan [cytosol_0] + H+ [cytosol_0]
   Genes: QKJ34711.1

59. sulfate transporting ATPase, EC 3.6.3.25
   H2O [cytosol_0] + ATP [cytosol_0] + Sulfate [extracellular_0] => ADP [cytosol_0] + Phosphate [cytosol_0] + Sulfate [cytosol_0] + H+ [cytosol_0]
   Genes: (QKJ34901.1 or QKJ33374.1) and QKJ33372.1 and QKJ33373.1 and QKJ33371.1

60. sulfate transport in via proton symport, EC 2.A.53.-.-
   Sulfate [extracellular_0] + H+ [extracellular_0] <=> Sulfate [cytosol_0] + H+ [cytosol_0]
   Genes: QKJ34218.1 or QKJ33454.1

61. ATP phosphohydrolase ferric ion transporting, EC 3.6.3.30, 7.2.2.e
   H2O [cytosol_0] + ATP [cytosol_0] + fe3 [extracellular_0] => ADP [cytosol_0] + Phosphate [cytosol_0] + H+ [cytosol_0] + fe3 [cytosol_0]
   Genes: unknown gene

62. Proton sodium antiport
   H+ [cytosol_0] + Na+ [extracellular_0] <=> H+ [extracellular_0] + Na+ [cytosol_0]
   Genes: QKJ36031.1 or QKJ37411.1 or QKJ35693.1 or QKJ37539.1 or (QKJ37539.1 and unknown gene)

63. Tetradecanoate transport via proton symport
   H+ [extracellular_0] + Myristic acid [extracellular_0] <=> H+ [cytosol_0] + Myristic acid [cytosol_0]
   Genes: QKJ35550.1 or QKJ34820.1

64. cobalt transport in/out via permease (no H+)
   Co2+ [cytosol_0] <=> Co2+ [extracellular_0]
   Genes: QKJ35049.1 or QKJ36827.1

65. Nitrate reductase (Ubiquinol-8), EC 1.7.99.4
   2 H+ [cytosol_0] + Nitrate [cytosol_0] + Ubiquinol-8 [cytosol_0] => H2O [cytosol_0] + 2 H+ [extracellular_0] + Nitrite [cytosol_0] + Ubiquinone-8 [cytosol_0]
   Genes: (QKJ35910.1 and QKJ35909.1 and QKJ35907.1 and QKJ35908.1) or (QKJ35680.1 and unknown genes and QKJ35681.1)

66. Nitrate reductase (Menaquinol-8)
   2 H+ [cytosol_0] + Nitrate [cytosol_0] + Menaquinol 8 [cytosol_0] <=> H2O [cytosol_0] + 2 H+ [extracellular_0] + Nitrite [cytosol_0] + Menaquinone 8 [cytosol_0]
   Genes: QKJ36819.1 or QKJ36143.1 or (QKJ35910.1 and QKJ35909.1 and QKJ35908.1 and QKJ35907.1)

67. NADH dehydrogenase (menaquinone-8 & 2 protons), EC 1.6.5.3
   NADH [cytosol_0] + 3 H+ [cytosol_0] + Menaquinone 8 [cytosol_0] => NAD [cytosol_0] + 2 H+ [extracellular_0] + Menaquinol 8 [cytosol_0]
   Genes: QKJ38630.1

68. cytochrome oxidase bd (menaquinol-8: 2 protons)
   0.5 O2 [cytosol_0] + 2 H+ [cytosol_0] + Menaquinol 8 [cytosol_0] => H2O [cytosol_0] + 2 H+ [extracellular_0] + Menaquinone 8 [cytosol_0]
   Genes: QKJ34409.1 or QKJ37873.1 or QKJ35715.1 or QKJ34436.1 or QKJ34411.1 or QKJ37872.1 or QKJ35716.1 or QKJ34920.1 or QKJ34412.1 or QKJ34410.1

69. L-methionine S-oxide transport via ABC system
   H2O [cytosol_0] + ATP [cytosol_0] + L-Methionine S-oxide [extracellular_0] => ADP [cytosol_0] + Phosphate [cytosol_0] + H+ [cytosol_0] + L-Methionine S-oxide [cytosol_0]
   Genes: unknown gene and (QKJ33736.1 or QKJ33492.1) and (QKJ33493.1 or QKJ33711.1 or QKJ33738.1)

70. Transport of a ketoglutarate extracellular, EC 2.A.1.6.-
   2-Oxoglutarate [extracellular_0] + H+ [extracellular_0] <=> 2-Oxoglutarate [cytosol_0] + H+ [cytosol_0]
   Genes: QKJ34561.1

71. Mercury (Hg+2) ABC transporter
   H2O [cytosol_0] + ATP [cytosol_0] + Hg2+ [cytosol_0] => ADP [cytosol_0] + Phosphate [cytosol_0] + H+ [cytosol_0] + Hg2+ [extracellular_0]
   Genes: QKJ37956.1 or QKJ38417.1 or QKJ36065.1 or QKJ36102.1 or QKJ33553.1 or QKJ33716.1 or QKJ38397.1

72. ethanolamine transport in/out via proton symport, EC 2.A.3.5.-
   H+ [extracellular_0] + Aminoethanol [extracellular_0] <=> H+ [cytosol_0] + Aminoethanol [cytosol_0]
   Genes: QKJ36919.1 or QKJ34172.1

73. phosphate transport inout via three Na plus symporter, EC 2.A.58.-.-
   Phosphate [extracellular_0] + 3 Na+ [extracellular_0] <=> Phosphate [cytosol_0] + 3 Na+ [cytosol_0]
   Genes: QKJ33462.1

74. ATP phosphohydrolase polar amino acid importing, EC 3.6.3.21, 3.A.1.3.-
   H2O [cytosol_0] + ATP [cytosol_0] + L-Arginine [extracellular_0] => ADP [cytosol_0] + Phosphate [cytosol_0] + L-Arginine [cytosol_0] + H+ [cytosol_0]
   Genes: QKJ35522.1

75. Hypoxanthine ion-coupled transport
   H+ [extracellular_0] + HYXN [extracellular_0] <=> H+ [cytosol_0] + HYXN [cytosol_0]
   Genes: QKJ37880.1 or QKJ34881.1

76. cytochrome-c oxidase (H+/e- = 2), EC 1.9.3.1
   0.5 O2 [cytosol_0] + 6 H+ [cytosol_0] + 2 Cytochrome c2+ [cytosol_0] <=> H2O [cytosol_0] + 4 H+ [extracellular_0] + 2 Cytochrome c3+ [cytosol_0]
   Genes: QKJ33429.1 and unknown gene and QKJ33426.1 and QKJ33427.1

77. thiosulfate transport via ABC system, EC 3.6.3.25, 7.3.2.d
   H2O [cytosol_0] + ATP [cytosol_0] + H2S2O3 [extracellular_0] => ADP [cytosol_0] + Phosphate [cytosol_0] + H+ [cytosol_0] + H2S2O3 [cytosol_0]
   Genes: QKJ34901.1 or QKJ33374.1 or QKJ33371.1

78. maltohexaose transport via ABC system
   H2O [cytosol_0] + ATP [cytosol_0] + Maltohexaose [extracellular_0] => ADP [cytosol_0] + Phosphate [cytosol_0] + H+ [cytosol_0] + Maltohexaose [cytosol_0]
   Genes: QKJ36001.1

79. TYRt6, EC 2.A.3.1.-
   H+ [extracellular_0] + L-Tyrosine [extracellular_0] <=> H+ [cytosol_0] + L-Tyrosine [cytosol_0]
   Genes: QKJ34711.1

80. O2 transport via diffusion
   O2 [extracellular_0] <=> O2 [cytosol_0]
   Genes: unknown gene

81. choline transport via proton symport
   H+ [extracellular_0] + Choline [extracellular_0] <=> H+ [cytosol_0] + Choline [cytosol_0]
   Genes: QKJ36278.1 or QKJ38424.1

82. Uracil permease, EC 2.A.40.-.-
   H+ [extracellular_0] + Uracil [extracellular_0] <=> H+ [cytosol_0] + Uracil [cytosol_0]
   Genes: QKJ36443.1 or QKJ37725.1

83. ATP phosphohydrolase polar amino acid importing, EC 3.6.3.21, 7.4.2.1
   H2O [cytosol_0] + ATP [cytosol_0] + L-Glutamine [extracellular_0] => ADP [cytosol_0] + Phosphate [cytosol_0] + L-Glutamine [cytosol_0] + H+ [cytosol_0]
   Genes: QKJ38315.1

84. Octadecanoate transport via proton symport
   H+ [extracellular_0] + ocdca [extracellular_0] <=> H+ [cytosol_0] + ocdca [cytosol_0]
   Genes: QKJ34820.1 or QKJ35550.1

85. Potassium uptake, EC 1.A.1.-.-
   K+ [extracellular_0] <=> K+ [cytosol_0]
   Genes: QKJ35251.1

86. PHEt6, EC 2.A.3.1.-
   L-Phenylalanine [extracellular_0] + H+ [extracellular_0] <=> L-Phenylalanine [cytosol_0] + H+ [cytosol_0]
   Genes: QKJ34711.1 and unknown gene

87. Maltose permease MAL31, EC 2.A.56.-.-
   H+ [extracellular_0] + L-Malate [extracellular_0] <=> H+ [cytosol_0] + L-Malate [cytosol_0]
   Genes: QKJ35570.1 or QKJ37859.1

88. L lysine transport out via proton antiport reversible
   L-Lysine [cytosol_0] + H+ [extracellular_0] <=> L-Lysine [extracellular_0] + H+ [cytosol_0]
   Genes: QKJ35801.1 or QKJ34549.1 or QKJ36149.1 or QKJ35106.1 or QKJ35590.1 or QKJ33897.1

89. CO2 transporter via diffusion
   CO2 [extracellular_0] <=> CO2 [cytosol_0]
   Genes: unknown gene

90. Branched chain amino acid:H+ symporter (Isoleucine)
   H+ [extracellular_0] + L-Isoleucine [extracellular_0] => H+ [cytosol_0] + L-Isoleucine [cytosol_0]
   Genes: unknown gene

91. chlorideion transport out via diffusion
   Cl- [extracellular_0] => Cl- [cytosol_0]
   Genes: unknown gene

92. Menaquinone transport
   Menaquinone 7 [extracellular_0] => Menaquinone 7 [cytosol_0]
   Genes: unknown gene

93. Heme transport via ABC system
   H2O [cytosol_0] + Heme [extracellular_0] + ATP [cytosol_0] => Heme [cytosol_0] + H+ [cytosol_0] + ADP [cytosol_0] + Phosphate [cytosol_0]
   Genes: unknown gene

94. manganese transport in via proton symport, EC 2.A.55.-.-
   Mn2+ [extracellular_0] + H+ [extracellular_0] => H+ [cytosol_0] + Mn2+ [cytosol_0]
   Genes: unknown gene

95. glycine transport in/out via proton symport, EC 2.A.3.1.-
   Glycine [extracellular_0] + H+ [extracellular_0] <=> Glycine [cytosol_0] + H+ [cytosol_0]
   Genes: ENSB:aso8SFU39nOzJ-Y

96. arsenobetaine transport in via proton symport
   ARSENOBETAINE [extracellular_0] + H+ [extracellular_0] <=> ARSENOBETAINE [cytosol_0] + H+ [cytosol_0]
   Genes: ENSB:pICmCb-cpL23WSr

97. Transport of putrescine extracellular
   H+ [extracellular_0] + Putrescine [extracellular_0] => H+ [cytosol_0] + Putrescine [cytosol_0]
   Genes: ENSB:TXKioalUx-IriuM

98. Cob(1)alamin transport via ABC system, EC 3.6.3.33
   Cbl [extracellular_0] + H2O [cytosol_0] + ATP [cytosol_0] => Cbl [cytosol_0] + ADP [cytosol_0] + Phosphate [cytosol_0] + H+ [cytosol_0]
   Genes: (ENSB:SP_HE7dUb2DWU5D or ENSB:rW3hYw9JaCngdLA) and unknown genes

99. Na plus glutamate symport
   L-Glutamate [extracellular_0] + Na+ [extracellular_0] <=> L-Glutamate [cytosol_0] + Na+ [cytosol_0]
   Genes: ENSB:6I773dNr5eb0bDy

100. hexanesulfonate transport via ABC system
   hexanesulfonate [extracellular_0] + H2O [cytosol_0] + ATP [cytosol_0] => hexanesulfonate [cytosol_0] + ADP [cytosol_0] + Phosphate [cytosol_0] + H+ [cytosol_0]
   Genes: ENSB:89lrAmXrf32_wex and unknown genes

101. Proline specific permease
   GABA [extracellular_0] + H+ [extracellular_0] <=> H+ [cytosol_0] + GABA [cytosol_0]
   Genes: ENSB:tjnJHh1qXEn5B4X or ENSB:qjtAyIt4tZYvsC9 or ENSB:wuglpjhpqT5OsV2 or ENSB:3PsQcPbQNJ7cAl_ or ENSB:TS9Urx3ByihMsjM or ENSB:ZorejW00RovN14i

102. ethanesulfonate transport via ABC system
   ethanesulfonate [extracellular_0] + H2O [cytosol_0] + ATP [cytosol_0] => ethanesulfonate [cytosol_0] + ADP [cytosol_0] + Phosphate [cytosol_0] + H+ [cytosol_0]
   Genes: unknown gene and ENSB:89lrAmXrf32_wex and unknown gene

103. ATP phosphohydrolase taurine importing, EC 3.6.3.36, 3.A.1.17.-
   Taurine [extracellular_0] + H2O [cytosol_0] + ATP [cytosol_0] => ADP [cytosol_0] + Phosphate [cytosol_0] + H+ [cytosol_0] + Taurine [cytosol_0]
   Genes: unknown genes and ENSB:89lrAmXrf32_wex

104. D serine transport via proton symport, EC 2.A.3.1.-
   D-Serine [extracellular_0] + H+ [extracellular_0] <=> D-Serine [cytosol_0] + H+ [cytosol_0]
   Genes: ENSB:aso8SFU39nOzJ-Y

105. formate dehydrogenase (quinone-8: 2 protons), EC 1.2.2.1
   Formate [cytosol_0] + 3 H+ [cytosol_0] + Ubiquinone-8 [cytosol_0] => CO2 [cytosol_0] + 2 H+ [extracellular_0] + Ubiquinol-8 [cytosol_0]
   Genes: (ENSB:tUEfOKJLftPXiYk or ENSB:Ejj6MwP-c3PIZE1) and unknown gene and ENSB:lzdsvPMxTfdVvWC and unknown gene and ENSB:rY2-cRTIAdxp-Mo and unknown genes

106. Xanthine ion-coupled transport, EC 2.A.40.-.-
   XAN [extracellular_0] + H+ [extracellular_0] <=> H+ [cytosol_0] + XAN [cytosol_0]
   Genes: ENSB:KQsWiTNhk6rgHG9

107. ATP phosphohydrolase polar amino acid importing, EC 3.6.3.21
   L-Aspartate [extracellular_0] + H2O [cytosol_0] + ATP [cytosol_0] => ADP [cytosol_0] + Phosphate [cytosol_0] + L-Aspartate [cytosol_0] + H+ [cytosol_0]
   Genes: unknown gene and ENSB:-XQfYJw9t56LI60 and unknown genes

108. ATP phosphohydrolase polar amino acid importing, EC 3.6.3.21
   H2O [cytosol_0] + ATP [cytosol_0] + L-Glutamate [extracellular_0] => ADP [cytosol_0] + Phosphate [cytosol_0] + L-Glutamate [cytosol_0] + H+ [cytosol_0]
   Genes: unknown genes and ENSB:-XQfYJw9t56LI60 and unknown gene

109. Isethionate transport via ABC system
   Isethionate [extracellular_0] + H2O [cytosol_0] + ATP [cytosol_0] => Isethionate [cytosol_0] + ADP [cytosol_0] + Phosphate [cytosol_0] + H+ [cytosol_0]
   Genes: unknown gene and ENSB:89lrAmXrf32_wex and unknown gene

110. butanesulfonate transport via ABC system
   butanesulfonate [extracellular_0] + H2O [cytosol_0] + ATP [cytosol_0] => butanesulfonate [cytosol_0] + ADP [cytosol_0] + Phosphate [cytosol_0] + H+ [cytosol_0]
   Genes: unknown gene and ENSB:89lrAmXrf32_wex and unknown gene

111. cysteate transport via ABC system
   L-Cysteate [extracellular_0] + H2O [cytosol_0] + ATP [cytosol_0] => L-Cysteate [cytosol_0] + ADP [cytosol_0] + Phosphate [cytosol_0] + H+ [cytosol_0]
   Genes: unknown gene and ENSB:89lrAmXrf32_wex and unknown gene

112. MOPS transport via ABC system
   MOPS [extracellular_0] + H2O [cytosol_0] + ATP [cytosol_0] => MOPS [cytosol_0] + ADP [cytosol_0] + Phosphate [cytosol_0] + H+ [cytosol_0]
   Genes: unknown gene and ENSB:89lrAmXrf32_wex and unknown gene

113. sulfoacetate transport via ABC system
   Sulfoacetate [extracellular_0] + H2O [cytosol_0] + ATP [cytosol_0] => Sulfoacetate [cytosol_0] + ADP [cytosol_0] + Phosphate [cytosol_0] + H+ [cytosol_0]
   Genes: ENSB:89lrAmXrf32_wex and unknown genes

114. methanesulfonate transport via ABC system
   methanesulfonate [extracellular_0] + H2O [cytosol_0] + ATP [cytosol_0] => methanesulfonate [cytosol_0] + ADP [cytosol_0] + Phosphate [cytosol_0] + H+ [cytosol_0]
   Genes: unknown genes and ENSB:89lrAmXrf32_wex

115. folate transport via proton simport
   Folate [extracellular_0] + H+ [extracellular_0] => Folate [cytosol_0] + H+ [cytosol_0]
   Genes: unknown gene

116. nonpolar amino acid transporting ATPase, EC 3.6.3.22
   H2O [cytosol_0] + ATP [cytosol_0] + L-Isoleucine [extracellular_0] => ADP [cytosol_0] + H+ [cytosol_0] + Phosphate [cytosol_0] + L-Isoleucine [cytosol_0]
   Genes: unknown gene

117. Na plus Proline L symporter
   L-Proline [extracellular_0] + Na+ [extracellular_0] <=> L-Proline [cytosol_0] + Na+ [cytosol_0]
   Genes: QKJ38127.1

118. EX_pro_L_e
   L-Proline [cytosol_0] <=> L-Proline [extracellular_0]
   Genes: QKJ36220.1 or QKJ33646.1 or QKJ33382.1 or QKJ33288.1

119. nonpolar amino acid transporting ATPase, EC 3.6.3.22
   H2O [cytosol_0] + ATP [cytosol_0] + L-Proline [extracellular_0] => ADP [cytosol_0] + Phosphate [cytosol_0] + H+ [cytosol_0] + L-Proline [cytosol_0]
   Genes: QKJ36648.1

120. L-proline transport in via proton symport
   H+ [extracellular_0] + L-Proline [extracellular_0] <=> H+ [cytosol_0] + L-Proline [cytosol_0]
   Genes: QKJ36220.1 or QKJ33646.1 or QKJ33382.1 or QKJ33288.1

121. Copper transport via ABC system
   H2O [cytosol_0] + ATP [cytosol_0] + Cu2+ [extracellular_0] => ADP [cytosol_0] + Phosphate [cytosol_0] + Cu2+ [cytosol_0] + H+ [cytosol_0]
   Genes: QKJ36782.1 or QKJ33716.1 or QKJ38417.1 or QKJ36065.1 or QKJ38397.1 or QKJ37956.1 or QKJ36102.1 or QKJ33553.1

122. Copper transporting ATPase, EC 3.6.3.-, 3.6.3.4, 3.A.3.-.-
   H2O [cytosol_0] + ATP [cytosol_0] + Cu2+ [cytosol_0] => ADP [cytosol_0] + Phosphate [cytosol_0] + Cu2+ [extracellular_0] + H+ [cytosol_0]
   Genes: QKJ38397.1 or QKJ33553.1 or QKJ36102.1 or QKJ37956.1 or QKJ36782.1 or QKJ36065.1 or QKJ38417.1 or QKJ33716.1

123. Mg2 plus importing ATPase, EC 3.6.3.2, 7.2.2.m
   H2O [cytosol_0] + ATP [cytosol_0] + Mg [extracellular_0] => ADP [cytosol_0] + Phosphate [cytosol_0] + H+ [cytosol_0] + Mg [cytosol_0]
   Genes: unknown gene

124. magnesium transport in/out via permease (no H+), EC 1.A.35.-.-
   Mg [cytosol_0] <=> Mg [extracellular_0]
   Genes: QKJ35049.1 or QKJ36827.1